Exchange and demand reactions in an organism or community that the file does not name
Subsystem of YK0002 (franciscozorrilla/melanie_screen_GEMs), a genome-scale metabolic model of an organism or community that the file does not name. It holds 180 reactions.

Boundary reactions, extracellular space, both ways: (S)-Propane-1,2-diol; D-Glucose; H2O; 2',3'-Cyclic AMP; 2',3'-Cyclic CMP; 2',3'-Cyclic GMP; 2',3'-Cyclic UMP; H+; 2 Hydroxymethyl phenol; 2-Phosphoglycolate; L-Leucine; L-Alanine; Chloride; L-alanine-D-glutamate-meso-2,6-diaminoheptanedioate-D-alanine; Dextrin; L-Arabinose; L Arabinitol; 4-Aminobutanoate; Acetaldehyde; N-Acetyl-D-glucosamine; Choline; N-Acetyl-D-mannosamine; N-Acetylmuramate; Phosphate; Riboflavin; R Acetoin; Adenosine; Ammonium; 2-Oxoglutarate; L-Malate; D-Alanyl-D-alanine; D-Alanine; L-Glutamine; Glycine; L-Serine; L-Threonine; L-Arginine; Cys-Gly; Maltose; Maltotriose; Starch n=1200 repeat units (300 repeat units amylose, 900 repeat units amylopectin, corresponds to potatoe starch); Amylose (n=300 repeat units, alpha-1,4-glc); N-Acetyl-D-glucosamine(anhydrous)N-Acetylmuramic acid; D Arabinose; Fe3+; Arbutin; L-Lysine; Ornithine; L-Aspartate; Potassium; L-Proline; Beta-Alanine; Cellobiose; Methanol; Alpha Methyl D glucoside; Beta Methylglucoside; Butyrate (n-C4:0); Benzyl alcohol; Calcium; Choline sulfate; Citrate; Magnesium; Mn2+; Co2+; Zinc; Succinate; Formate; CO2; Coenzyme A; L-Carnitine; Cytosine; Cu2+; Cu+; O2; L-Glutamate; Cytidine; D-Lactate; Dimethyl sulfide; Dimethyl sulfoxide; Deoxyribose; D-Serine; Ethanolamine; Fe2+; D-Fructose; Fumarate; Sn-Glycero-3-phosphocholine; Glycerophosphoglycerol; Sn-Glycero-3-phospho-1-inositol; Glycerophosphoserine; D-Galactose; Galactitol; D-Glucosamine; Reduced glutathione; D-Gluconate; D Gluconate; Glycerol 3-phosphate; D-Glyceraldehyde; Glycine betaine; Glycogen (n=1500 repeat units) (glc alpha 1,4/6 glc); Glycerol; Guanosine; Oxidized glutathione; Hydrogen peroxide; Guanine; Hydrogen sulfide; 3-hydroxycinnamic acid; L-Histidine; 4-Hydroxyphenylacetate; 3-(3-hydroxy-phenyl)propionate; Hydroquinone; Hypoxanthine; Taurine; L-Isoleucine; Myo-Inositol; Lactose; Maltoheptaose; Maltohexaose; Maltopentaose; Maltotetraose; D-Mannose; 2(alpha-D-Mannosyl)-D-glycerate; Two linked disacharide pentapeptide murein units (uncrosslinked, middle of chain); Two disacharide linked murein units, pentapeptide crosslinked tetrapeptide (A2pm->D-ala) (middle of chain); Two disacharide linked murein units, pentapeptide corsslinked tripeptide (A2pm->A2pm) (middle of chain); Three linked disacharide pentapeptide murein units (uncrosslinked, middle of chain); Three disacharide linked murein units (pentapeptide crosslinked tetrapeptide (A2pm->D-ala) tetrapeptide corsslinked tetrapeptide (A2pm->D-ala)) (middle of chain); Two disacharide linked murein units, tetrapeptide corsslinked tetrapeptide (A2pm->D-ala) (middle of chain); Three disacharide linked murein units (tetrapeptide crosslinked tetrapeptide (A2pm->D-ala) & tetrapeptide corsslinked tetrapeptide (A2pm->D-ala)) (middle of chain); Two linked disacharide pentapeptide and tetrapeptide murein units (uncrosslinked, middle of chain); Two linked disacharide tetrapeptide murein units (uncrosslinked, middle of chain); Two linked disacharide tetrapeptide and tripeptide murein units (uncrosslinked, middle of chain); Two linked disacharide pentapeptide and tripeptide murein units (uncrosslinked, middle of chain); Melibiose; L-Methionine; L Methionine S oxide; L methionine R oxide; S-Methyl-L-methionine; D-Mannitol; Molybdate; Undecaprenyl-diphospho-N-acetylmuramoyl-(N-acetylglucosamine)-L-ala-D-glu-meso-2,6-diaminopimeloyl-D-ala-D-ala; Undecaprenyl diphosphate; Methanesulfonate; Nitrogen; NMN; Nitrite; Nitrate; Uridine; Undecaprenyl diphosphate galactose-rhamnose-mannose-abequose-acetyl; Phthiocerol dimycocerosate A (Mtb); (R)-Pantothenate.

Boundary reactions, extracellular space, both ways: Putrescine; Pyruvate; Sulfate; Urate; L-Valine; Raffinose; Ribitol; Spermidine; Urea; D-Ribose; L-Rhamnose; Salicin; D-Sorbitol; Sulfite; Sulfur; Sucrose; L-tartrate; Tetrathionate; Thiamin; Thymidine; Trehalose; Thiosulfate; Undecaprenyl phosphate; Uracil; Xanthine; D-Xylose.

Boundary reactions, cytosol, leaves the system: 5'-deoxyribose; 4-hydroxy-5-methyl-3(2H)-furanone; Lipoate (protein bound); Molybdate.